Biosynthesis of secondary metabolites - Marinobacter sp. CP1 (part 2 of 2)
KEGG pathway mari01110
Organism: Marinobacter sp. CP1 (Prokaryotes > Bacteria > other Gammaproteobacteria > Marinobacter)
Derived from the reference map by orthology, which does not show that the pathway is active here.
Only part of this genome's gene assignments is listed here.

Further reactions
Oxaloacetate <=> Phosphoenolpyruvate. ATP + Oxaloacetate <=> ADP + Phosphoenolpyruvate + CO2 (R00341, EC 4.1.1.49). Catalysed by phosphoenolpyruvate carboxykinase (ATP): ACP86_08030.
Pyruvate <=> Phosphoenolpyruvate. ATP + Pyruvate + H2O <=> AMP + Phosphoenolpyruvate + Orthophosphate (R00199, EC 2.7.9.2). Catalysed by pyruvate, water dikinase: ACP86_01300.
Pyruvate <=> Phosphoenolpyruvate. ATP + Pyruvate <=> ADP + Phosphoenolpyruvate (R00200, EC 2.7.1.40). Catalysed by pyruvate kinase: ACP86_01020.
Pyruvate <=> Acetyl-CoA. Pyruvate + CoA + NAD+ <=> Acetyl-CoA + CO2 + NADH + H+ (R00209, EC 1.2.1.104). Catalysed by pyruvate dehydrogenase E1 component: aceE (ACP86_05730); dihydrolipoyl dehydrogenase: ACP86_06810, ACP86_18625; pyruvate dehydrogenase E2 component (dihydrolipoyllysine-residue acetyltransferase): ACP86_05725.
Pyruvate <=> Acetyl-CoA. 2 Reduced ferredoxin + Acetyl-CoA + CO2 + 2 H+ <=> 2 Oxidized ferredoxin + Pyruvate + CoA (R01196, EC 1.2.7.1). Catalysed by pyruvate-ferredoxin/flavodoxin oxidoreductase: ACP86_07485.
4-Coumarate <=> 4-Hydroxystyrene. 4-Coumarate <=> 4-Hydroxystyrene + CO2 (R02952, EC 4.1.1.102). Catalysed by flavin prenyltransferase: ACP86_14500.
Sinapyl alcohol <=> Syringyl lignin (R03919, EC 1.11.1.21). Catalysed by catalase-peroxidase: ACP86_17995.
L-Tyrosine <=> 3-(4-Hydroxyphenyl)pyruvate. L-Tyrosine + 2-Oxoglutarate <=> 3-(4-Hydroxyphenyl)pyruvate + L-Glutamate (R00734, EC 2.6.1.1, 2.6.1.9). Catalysed by aspartate aminotransferase: ACP86_06875, ACP86_17870; aspartate aminotransferase: ACP86_15400; histidinol-phosphate aminotransferase: ACP86_02500, ACP86_17825.
Coniferyl alcohol <=> Guaiacyl lignin (R02596, EC 1.11.1.21). Catalysed by catalase-peroxidase: ACP86_17995.
4-Coumaryl alcohol <=> p-Hydroxyphenyl lignin (R04007, EC 1.11.1.21). Catalysed by catalase-peroxidase: ACP86_17995.
Dimethylallyl diphosphate <=> tRNA containing 6-isopentenyladenosine. Dimethylallyl diphosphate + tRNA adenine <=> Diphosphate + tRNA containing 6-isopentenyladenosine (R01122, EC 2.5.1.75). Catalysed by tRNA dimethylallyltransferase: ACP86_02865.
Dimethylallyl diphosphate <=> 1-Hydroxy-2-methyl-2-butenyl 4-diphosphate. Dimethylallyl diphosphate + 2 Oxidized ferredoxin + H2O <=> 1-Hydroxy-2-methyl-2-butenyl 4-diphosphate + 2 Reduced ferredoxin + 2 H+ (R08210, EC 1.17.7.4). Catalysed by 4-hydroxy-3-methylbut-2-en-1-yl diphosphate reductase: ispH.
Menaquinone <=> Menaquinol. Menaquinone + H+ + NADH <=> Menaquinol + NAD+ (R02964, EC 1.6.5.2). Catalysed by NAD(P)H dehydrogenase (quinone): ACP86_05215, ACP86_17340.
Phylloquinol <=> Phylloquinone. Phylloquinone + NADH + H+ <=> Phylloquinol + NAD+ (R03816, EC 1.6.5.2). Catalysed by NAD(P)H dehydrogenase (quinone): ACP86_05215, ACP86_17340.
Diacetyl <=> (S)-Acetoin. Diacetyl + NADH + H+ <=> (S)-Acetoin + NAD+ (R09078, EC 1.1.1.304). Catalysed by meso-butanediol dehydrogenase / (S,S)-butanediol dehydrogenase / diacetyl reductase: ACP86_10350.
L-Valine <=> 3-Methyl-2-oxobutanoic acid. L-Valine + Pyruvate <=> 3-Methyl-2-oxobutanoic acid + L-Alanine (R01215, EC 2.6.1.66). Catalysed by valine--pyruvate aminotransferase: avtA (ACP86_17490); alanine-synthesizing transaminase: ACP86_00620.
L-Valine <=> 3-Methyl-2-oxobutanoic acid. L-Valine + H2O + NAD+ <=> 3-Methyl-2-oxobutanoic acid + Ammonia + NADH + H+ (R01434, EC 1.4.1.9). Catalysed by leucine dehydrogenase: ACP86_03375.
L-Isoleucine <=> (S)-3-Methyl-2-oxopentanoic acid. L-Isoleucine + NAD+ + H2O <=> (S)-3-Methyl-2-oxopentanoic acid + Ammonia + NADH + H+ (R02196, EC 1.4.1.9). Catalysed by leucine dehydrogenase: ACP86_03375.
2-Oxoglutarate <=> Succinyl-CoA. 2-Oxoglutarate + CoA + NAD+ <=> Succinyl-CoA + CO2 + NADH + H+ (R08549, EC 1.2.1.105). Catalysed by 2-oxoglutarate dehydrogenase E1 component: ACP86_18615; dihydrolipoyl dehydrogenase: ACP86_06810, ACP86_18625; 2-oxoglutarate dehydrogenase E2 component (dihydrolipoamide succinyltransferase): ACP86_18620.
L-Glutamate <=> 2-Oxoglutarate. 2 L-Glutamate + NADP+ <=> L-Glutamine + 2-Oxoglutarate + NADPH + H+ (R00114, EC 1.4.1.13). Catalysed by glutamate synthase (NADPH) large chain: gltB (ACP86_13515); glutamate synthase (NADPH) small chain: ACP86_13520.
L-Glutamate <=> L-Glutamyl 5-phosphate. ATP + L-Glutamate <=> ADP + L-Glutamyl 5-phosphate (R00239, EC 2.7.2.11). Catalysed by glutamate 5-kinase: ACP86_13935.
L-Glutamate <=> N-Acetyl-L-glutamate. Acetyl-CoA + L-Glutamate <=> CoA + N-Acetyl-L-glutamate (R00259, EC 2.3.1.1). Catalysed by glutamate N-acetyltransferase / amino-acid N-acetyltransferase: argJ (ACP86_14290); amino-acid N-acetyltransferase: ACP86_07090.
N-Acetyl-L-glutamate <=> N-Acetyl-L-glutamate 5-phosphate. ATP + N-Acetyl-L-glutamate <=> ADP + N-Acetyl-L-glutamate 5-phosphate (R02649, EC 2.7.2.8). Catalysed by acetylglutamate kinase: ACP86_07105.
L-Glutamate + L-Aspartate 4-semialdehyde <=> 2-Oxoglutarate + L-2,4-Diaminobutanoate (R06977, EC 2.6.1.76). Catalysed by diaminobutyrate-2-oxoglutarate transaminase: ACP86_10000.
Uroporphyrinogen I <=> Coproporphyrinogen I. Uroporphyrinogen I <=> Coproporphyrinogen I + 4 CO2 (R04972, EC 4.1.1.37). Catalysed by uroporphyrinogen decarboxylase: hemE.
Heme <=> Heme O. Heme + H2O + trans,trans-Farnesyl diphosphate <=> Heme O + Diphosphate (R07411, EC 2.5.1.141). Catalysed by heme o synthase: ACP86_09635.
Heme O <=> Heme A. Heme O + H2O + 2 Acceptor <=> Heme A + 2 Reduced acceptor (R07412, EC 1.17.99.9). Catalysed by heme a synthase: ACP86_09630.
3-Phospho-D-glycerate <=> 3-Phospho-D-glyceroyl phosphate. ATP + 3-Phospho-D-glycerate <=> ADP + 3-Phospho-D-glyceroyl phosphate (R01512, EC 2.7.2.3). Catalysed by phosphoglycerate kinase: ACP86_04750.
3-Phospho-D-glycerate <=> 3-Phosphonooxypyruvate. 3-Phospho-D-glycerate + NAD+ <=> 3-Phosphonooxypyruvate + NADH + H+ (R01513, EC 1.1.1.95). Catalysed by D-3-phosphoglycerate dehydrogenase / 2-oxoglutarate reductase: ACP86_03100.
L-Serine <=> Pyruvate. L-Serine <=> Pyruvate + Ammonia (R00220, EC 4.3.1.17, 4.3.1.19). Catalysed by L-serine dehydratase: ACP86_04135; threonine dehydratase: ACP86_06605.
L-Serine <=> O-Phospho-L-serine. O-Phospho-L-serine + H2O <=> L-Serine + Orthophosphate (R00582, EC 3.1.3.3). Catalysed by phosphoserine phosphatase: ACP86_02945; phosphoserine / homoserine phosphotransferase: thrH.
O-Phospho-L-serine <=> 3-Phosphonooxypyruvate. O-Phospho-L-serine + 2-Oxoglutarate <=> 3-Phosphonooxypyruvate + L-Glutamate (R04173, EC 2.6.1.52). Catalysed by phosphoserine aminotransferase: ACP86_17815.
L-Cystathionine <=> L-Homocysteine. L-Cystathionine + H2O <=> L-Homocysteine + Ammonia + Pyruvate (R01286, EC 4.4.1.13). Catalysed by cysteine-S-conjugate beta-lyase: ACP86_08300.
L-Homocysteine <=> L-Methionine. 5-Methyltetrahydrofolate + L-Homocysteine <=> Tetrahydrofolate + L-Methionine (R00946, EC 2.1.1.13). Catalysed by 5-methyltetrahydrofolate--homocysteine methyltransferase: ACP86_21350.
2-(2'-Methylthio)ethylmalic acid <=> 3-(2'-Methylthio)ethylmalic acid (R08620, EC 4.2.1.170). Catalysed by 3-isopropylmalate/(R)-2-methylmalate dehydratase large subunit: ACP86_21555.
2-Oxo-5-methylthiopentanoic acid <=> Homomethionine. 2-Oxo-5-methylthiopentanoic acid + L-Amino acid <=> Homomethionine + 2-Oxo acid (R08622, EC 2.6.1.-). Catalysed by branched-chain amino acid aminotransferase: ACP86_13290.
L-Homocysteine <=> L-Methionine. 5-Methyltetrahydropteroyltri-L-glutamate + L-Homocysteine <=> Tetrahydropteroyltri-L-glutamate + L-Methionine (R04405, EC 2.1.1.14). Catalysed by 5-methyltetrahydropteroyltriglutamate--homocysteine methyltransferase: ACP86_13395.
2-Phospho-D-glycerate <=> Phosphoenolpyruvate. 2-Phospho-D-glycerate <=> Phosphoenolpyruvate + H2O (R00658, EC 4.2.1.11). Catalysed by enolase 1/2/3: eno (ACP86_00925), eno (ACP86_17380).
2-Phospho-D-glycerate <=> 3-Phospho-D-glycerate (R01518, EC 5.4.2.12). Catalysed by 2,3-bisphosphoglycerate-independent phosphoglycerate mutase: ACP86_05390.
Ammonia <=> Carbamoyl phosphate. ATP + Ammonia + HCO3- <=> ADP + Carbamoyl phosphate + H2O (R00150, EC 2.7.2.2). Catalysed by carbamate kinase: ACP86_10660.
Ammonia <=> L-Glutamine. L-Glutamine + H2O <=> L-Glutamate + Ammonia (R00256, EC 6.3.5.5). Catalysed by carbamoyl-phosphate synthase large subunit: carB; carbamoyl-phosphate synthase small subunit: ACP86_05895.
L-Proline <=> (S)-1-Pyrroline-5-carboxylate. L-Proline + NAD+ <=> (S)-1-Pyrroline-5-carboxylate + NADH + H+ (R01248, EC 1.5.1.2). Catalysed by pyrroline-5-carboxylate reductase: ACP86_12560.
L-Proline <=> (S)-1-Pyrroline-5-carboxylate. L-Proline + NADP+ <=> (S)-1-Pyrroline-5-carboxylate + NADPH + H+ (R01251, EC 1.5.1.2). Catalysed by pyrroline-5-carboxylate reductase: ACP86_12560.
L-Proline <=> (S)-1-Pyrroline-5-carboxylate. L-Proline + Quinone <=> (S)-1-Pyrroline-5-carboxylate + Hydroquinone (R01253, EC 1.5.5.2). Catalysed by RHH-type transcriptional regulator, proline utilization regulon repressor / proline dehydrogenase / delta 1-pyrroline-5-carboxylate dehydrogenase: ACP86_03655.
ATP + Glycerol <=> ADP + sn-Glycerol 3-phosphate (R00847, EC 2.7.1.30). Catalysed by glycerol kinase: ACP86_00970, ACP86_14860.
Links D-Glyceraldehyde and D-Glycerate. D-Glyceraldehyde + NAD+ + H2O <=> D-Glycerate + NADH + H+ (R01752, EC 1.2.1.3). Catalysed by aldehyde dehydrogenase (NAD+): ACP86_10465, ACP86_20375.
Links Triacylglycerol and 1,2-Diacyl-sn-glycerol. Triacylglycerol + H2O <=> 1,2-Diacyl-sn-glycerol + Fatty acid (R02250, EC 3.1.1.3). Catalysed by triacylglycerol lipase: ACP86_06850, ACP86_12855; TAG lipase / steryl ester hydrolase / phospholipase A2 / LPA acyltransferase: ACP86_21670.
CDP-diacylglycerol <=> Phosphatidylserine. CDP-diacylglycerol + L-Serine <=> CMP + Phosphatidylserine (R01800, EC 2.7.8.8). Catalysed by CDP-diacylglycerol---serine O-phosphatidyltransferase: ACP86_14075.
Phosphatidylserine <=> Phosphatidylethanolamine. Phosphatidylserine <=> Phosphatidylethanolamine + CO2 (R02055, EC 4.1.1.65). Catalysed by phosphatidylserine decarboxylase: ACP86_02915.
Phosphatidate <=> CDP-diacylglycerol. CTP + Phosphatidate <=> Diphosphate + CDP-diacylglycerol (R01799, EC 2.7.7.41). Catalysed by phosphatidate cytidylyltransferase: ACP86_16730.
Phosphatidate <=> 1-Acyl-sn-glycerol 3-phosphate. Phosphatidate + CoA <=> 1-Acyl-sn-glycerol 3-phosphate + Acyl-CoA (R02241, EC 2.3.1.51). Catalysed by 1-acyl-sn-glycerol-3-phosphate acyltransferase: ACP86_06210, ACP86_07385, ACP86_07740; TAG lipase / steryl ester hydrolase / phospholipase A2 / LPA acyltransferase: ACP86_21670.
Links Triacylglycerol and 1,2-Diacyl-sn-glycerol. Triacylglycerol + CoA <=> 1,2-Diacyl-sn-glycerol + Acyl-CoA (R02251, EC 2.3.1.20). Catalysed by wax synthase / diacylglycerol O-acyltransferase: ACP86_04945, ACP86_05955, ACP86_06480, ACP86_10100, ACP86_13900.
Phosphatidylcholine <=> (9Z,12Z,15Z)-Octadecatrienoic acid. Phosphatidylcholine + H2O <=> 1-Acyl-sn-glycero-3-phosphocholine + (9Z,12Z,15Z)-Octadecatrienoic acid (R07859, EC 3.1.1.4). Catalysed by phospholipase A1/A2: ACP86_12150; TAG lipase / steryl ester hydrolase / phospholipase A2 / LPA acyltransferase: ACP86_21670.
Phosphatidylcholine <=> (9Z,12Z,15Z)-Octadecatrienoic acid. Phosphatidylcholine + H2O <=> 2-Acyl-sn-glycero-3-phosphocholine + (9Z,12Z,15Z)-Octadecatrienoic acid (R07860, EC 3.1.1.32). Catalysed by phospholipase A1/A2: ACP86_12150.
ADP <=> ATP. ATP + NDP <=> ADP + Nucleoside triphosphate (R00331, EC 2.7.4.6). Catalysed by nucleoside-diphosphate kinase: ACP86_18455.
L-Glutamate 5-semialdehyde <=> L-Glutamyl 5-phosphate. L-Glutamate 5-semialdehyde + Orthophosphate + NADP+ <=> L-Glutamyl 5-phosphate + NADPH + H+ (R03313, EC 1.2.1.41). Catalysed by glutamate-5-semialdehyde dehydrogenase: ACP86_14415.
N-Acetyl-L-glutamate 5-semialdehyde <=> N-Acetyl-L-glutamate 5-phosphate. N-Acetyl-L-glutamate 5-semialdehyde + Orthophosphate + NADP+ <=> N-Acetyl-L-glutamate 5-phosphate + NADPH + H+ (R03443, EC 1.2.1.38). Catalysed by N-acetyl-gamma-glutamyl-phosphate reductase: ACP86_12885.
L-Ornithine <=> Putrescine. L-Ornithine <=> Putrescine + CO2 (R00670, EC 4.1.1.17). Catalysed by ornithine decarboxylase: ACP86_09660.
S-Adenosylmethioninamine + Putrescine <=> Spermidine. S-Adenosylmethioninamine + Putrescine <=> 5'-Methylthioadenosine + Spermidine (R01920, EC 2.5.1.16). Catalysed by spermidine synthase: ACP86_09915, ACP86_12490.
sn-Glycerol 3-phosphate <=> Glycerone phosphate. sn-Glycerol 3-phosphate + NAD+ <=> Glycerone phosphate + NADH + H+ (R00842, EC 1.1.1.94). Catalysed by glycerol-3-phosphate dehydrogenase (NAD(P)+): ACP86_21200.
sn-Glycerol 3-phosphate <=> Glycerone phosphate. sn-Glycerol 3-phosphate + NADP+ <=> Glycerone phosphate + NADPH + H+ (R00844, EC 1.1.1.94). Catalysed by glycerol-3-phosphate dehydrogenase (NAD(P)+): ACP86_21200.
sn-Glycerol 3-phosphate <=> Glycerone phosphate. sn-Glycerol 3-phosphate + FAD <=> Glycerone phosphate + FADH2 (R00848, EC 1.1.5.3). Catalysed by glycerol-3-phosphate dehydrogenase: glpD (ACP86_00980), ACP86_20625.
sn-Glycerol 3-phosphate <=> 1-Acyl-sn-glycerol 3-phosphate. sn-Glycerol 3-phosphate + Acyl-CoA <=> 1-Acyl-sn-glycerol 3-phosphate + CoA (R00851, EC 2.3.1.15). Catalysed by glycerol-3-phosphate O-acyltransferase: ACP86_15125.
sn-Glycerol 3-phosphate <=> 1-Acyl-sn-glycerol 3-phosphate. Acyl phosphate + sn-Glycerol 3-phosphate <=> 1-Acyl-sn-glycerol 3-phosphate + Orthophosphate (R12241, EC 2.3.1.275). Catalysed by acyl phosphate:glycerol-3-phosphate acyltransferase: ACP86_12730.
D-Ribulose 5-phosphate <=> D-Xylulose 5-phosphate (R01529, EC 5.1.3.1). Catalysed by ribulose-phosphate 3-epimerase: ACP86_06950.
2-Polyprenyl-6-methoxy-1,4-benzoquinone <=> 2-Polyprenyl-3-methyl-6-methoxy-1,4-benzoquinone. 2-Polyprenyl-6-methoxy-1,4-benzoquinone + S-Adenosyl-L-methionine <=> 2-Polyprenyl-3-methyl-6-methoxy-1,4-benzoquinone + S-Adenosyl-L-homocysteine (R08774). Catalysed by demethylmenaquinone methyltransferase / 2-methoxy-6-polyprenyl-1,4-benzoquinol methylase: ubiE.
2-Polyprenyl-3-methyl-6-methoxy-1,4-benzoquinone <=> 2-Polyprenyl-3-methyl-5-hydroxy-6-methoxy-1,4-benzoquinone. 2-Polyprenyl-3-methyl-6-methoxy-1,4-benzoquinone + Reduced acceptor + Oxygen <=> 2-Polyprenyl-3-methyl-5-hydroxy-6-methoxy-1,4-benzoquinone + Acceptor + H2O (R08775, EC 1.14.13.-). Catalysed by 3-demethoxyubiquinol 3-hydroxylase: ACP86_07440.
D-Fructose 6-phosphate <=> D-Fructose 1,6-bisphosphate. ATP + D-Fructose 6-phosphate <=> ADP + D-Fructose 1,6-bisphosphate (R00756, EC 2.7.1.11). Catalysed by ATP-dependent phosphofructokinase / diphosphate-dependent phosphofructokinase: ACP86_14490.
D-Fructose 1,6-bisphosphate <=> Glycerone phosphate + D-Glyceraldehyde 3-phosphate (R01068, EC 4.1.2.13). Catalysed by fructose-bisphosphate aldolase, class I: ACP86_18010; fructose-bisphosphate aldolase, class II: ACP86_04745.
D-Glyceraldehyde 3-phosphate <=> Glycerone phosphate (R01015, EC 5.3.1.1). Catalysed by triosephosphate isomerase (TIM): ACP86_00920, ACP86_05860.
D-Glyceraldehyde 3-phosphate <=> 3-Phospho-D-glyceroyl phosphate. D-Glyceraldehyde 3-phosphate + Orthophosphate + NAD+ <=> 3-Phospho-D-glyceroyl phosphate + NADH + H+ (R01061, EC 1.2.1.12, 1.2.1.59). Catalysed by glyceraldehyde 3-phosphate dehydrogenase (phosphorylating): gapA (ACP86_01015), ACP86_01440; glyceraldehyde-3-phosphate dehydrogenase (NAD(P)+) (phosphorylating): ACP86_11820.
D-Glyceraldehyde 3-phosphate <=> 3-Phospho-D-glyceroyl phosphate. D-Glyceraldehyde 3-phosphate + Orthophosphate + NADP+ <=> 3-Phospho-D-glyceroyl phosphate + NADPH + H+ (R01063, EC 1.2.1.59). Catalysed by glyceraldehyde-3-phosphate dehydrogenase (NAD(P)+) (phosphorylating): ACP86_11820.
D-Glyceraldehyde 3-phosphate + D-Fructose 6-phosphate <=> D-Erythrose 4-phosphate + D-Xylulose 5-phosphate. D-Fructose 6-phosphate + D-Glyceraldehyde 3-phosphate <=> D-Erythrose 4-phosphate + D-Xylulose 5-phosphate (R01067, EC 2.2.1.1). Catalysed by transketolase: ACP86_04760.
D-Glyceraldehyde 3-phosphate + Sedoheptulose 7-phosphate <=> D-Xylulose 5-phosphate + D-Ribose 5-phosphate. Sedoheptulose 7-phosphate + D-Glyceraldehyde 3-phosphate <=> D-Ribose 5-phosphate + D-Xylulose 5-phosphate (R01641, EC 2.2.1.1). Catalysed by transketolase: ACP86_04760.
D-Ribose 5-phosphate <=> 5-Phospho-alpha-D-ribose 1-diphosphate. ATP + D-Ribose 5-phosphate <=> AMP + 5-Phospho-alpha-D-ribose 1-diphosphate (R01049, EC 2.7.6.1). Catalysed by ribose-phosphate pyrophosphokinase: ACP86_11750, ACP86_14655, ACP86_20495.
D-Ribose 5-phosphate <=> D-Ribulose 5-phosphate (R01056, EC 5.3.1.6). Catalysed by ribose 5-phosphate isomerase A: ACP86_06610.
D-Glyceraldehyde 3-phosphate + Sedoheptulose 7-phosphate <=> D-Erythrose 4-phosphate + D-Fructose 6-phosphate. Sedoheptulose 7-phosphate + D-Glyceraldehyde 3-phosphate <=> D-Erythrose 4-phosphate + D-Fructose 6-phosphate (R08575, EC 2.2.1.2). Catalysed by transaldolase: ACP86_01375.
D-Fructose 6-phosphate <=> D-Fructose 1,6-bisphosphate. Diphosphate + D-Fructose 6-phosphate <=> Orthophosphate + D-Fructose 1,6-bisphosphate (R00764, EC 2.7.1.90). Catalysed by ATP-dependent phosphofructokinase / diphosphate-dependent phosphofructokinase: ACP86_14490.
2-Oxoadipate <=> Glutaryl-CoA. 2-Oxoadipate + CoA + NAD+ <=> Glutaryl-CoA + CO2 + NADH + H+ (R01933, EC 1.2.1.-). Catalysed by dihydrolipoyl dehydrogenase: ACP86_06810, ACP86_18625; 2-oxoglutarate dehydrogenase E2 component (dihydrolipoamide succinyltransferase): ACP86_18620.
Glutaryl-CoA <=> Crotonoyl-CoA. Glutaryl-CoA + Electron-transferring flavoprotein <=> Crotonoyl-CoA + Reduced electron-transferring flavoprotein + CO2 (R02488, EC 1.3.8.6). Catalysed by glutaryl-CoA dehydrogenase: ACP86_10425, ACP86_11300.
Indole <=> L-Tryptophan. L-Serine + Indole <=> L-Tryptophan + H2O (R00674, EC 4.2.1.20). Catalysed by tryptophan synthase alpha chain: ACP86_21515; tryptophan synthase beta chain: ACP86_21520; tryptophan synthase beta chain: ACP86_04920.
S-Adenosyl-L-methionine <=> S-Adenosylmethioninamine. S-Adenosyl-L-methionine + H+ <=> S-Adenosylmethioninamine + CO2 (R00178, EC 4.1.1.50). Catalysed by S-adenosylmethionine decarboxylase: ACP86_07065.
Urea <=> Urea-1-carboxylate. ATP + Urea + HCO3- <=> ADP + Orthophosphate + Urea-1-carboxylate (R00774, EC 6.3.4.6). Catalysed by urea/guanidine carboxylase: ACP86_06360.
Urea-1-carboxylate <=> CO2. Urea-1-carboxylate + H2O <=> 2 CO2 + 2 Ammonia (R00005, EC 3.5.1.54). Catalysed by allophanate hydrolase: ACP86_04620.
L-Arginine <=> L-Citrulline. L-Arginine + H2O <=> L-Citrulline + Ammonia (R00552, EC 3.5.3.6). Catalysed by arginine deiminase: ACP86_10650.
L-Arginine <=> Agmatine. L-Arginine <=> Agmatine + CO2 (R00566, EC 4.1.1.19). Catalysed by arginine decarboxylase: ACP86_12485.
Prephenate <=> 3-(4-Hydroxyphenyl)pyruvate. Prephenate + NAD+ <=> 3-(4-Hydroxyphenyl)pyruvate + CO2 + NADH + H+ (R01728, EC 1.3.1.12). Catalysed by cyclohexadieny/prephenate dehydrogenase / 3-phosphoshikimate 1-carboxyvinyltransferase: ACP86_17830.
Isocitrate <=> Oxalosuccinate. Isocitrate + NADP+ <=> Oxalosuccinate + NADPH + H+ (R01899, EC 1.1.1.42). Catalysed by isocitrate dehydrogenase: ACP86_09730, ACP86_20815.
Oxalosuccinate <=> 2-Oxoglutarate. Oxalosuccinate <=> 2-Oxoglutarate + CO2 (R00268, EC 1.1.1.42). Catalysed by isocitrate dehydrogenase: ACP86_09730, ACP86_20815.
(S)-Malate <=> Oxaloacetate. (S)-Malate + Quinone <=> Oxaloacetate + Hydroquinone (R00361, EC 1.1.5.4). Catalysed by malate dehydrogenase (quinone): ACP86_06195, ACP86_20810.
(S)-Malate <=> Fumarate. (S)-Malate <=> Fumarate + H2O (R01082, EC 4.2.1.2). Catalysed by fumarate hydratase, class I: ACP86_16570; fumarate hydratase, class II: aspA (ACP86_06250).
D-Glucose 1-phosphate <=> alpha-D-Glucose 6-phosphate (R00959, EC 5.4.2.2). Catalysed by phosphomannomutase / phosphoglucomutase: ACP86_07110.
alpha-D-Glucose 6-phosphate <=> beta-D-Glucose 6-phosphate (R02739, EC 5.1.3.15, 5.3.1.9). Catalysed by glucose-6-phosphate 1-epimerase: ACP86_21805; glucose-6-phosphate isomerase: ACP86_12745.
beta-D-Glucose 6-phosphate <=> D-Glucono-1,5-lactone 6-phosphate. beta-D-Glucose 6-phosphate + NADP+ <=> D-Glucono-1,5-lactone 6-phosphate + NADPH + H+ (R02736, EC 1.1.1.363, 1.1.1.49). Catalysed by glucose-6-phosphate 1-dehydrogenase: ACP86_01035.
D-Glucono-1,5-lactone 6-phosphate <=> 6-Phospho-D-gluconate. D-Glucono-1,5-lactone 6-phosphate + H2O <=> 6-Phospho-D-gluconate (R02035, EC 3.1.1.31). Catalysed by 6-phosphogluconolactonase: ACP86_01030.
beta-D-Glucose 6-phosphate <=> D-Glucono-1,5-lactone 6-phosphate. beta-D-Glucose 6-phosphate + NAD+ <=> D-Glucono-1,5-lactone 6-phosphate + NADH + H+ (R10907, EC 1.1.1.363). Catalysed by glucose-6-phosphate 1-dehydrogenase: ACP86_01035.
alpha-D-Glucose 6-phosphate <=> beta-D-Fructose 6-phosphate (R02740, EC 5.3.1.9). Catalysed by glucose-6-phosphate isomerase: ACP86_12745.
alpha-D-Glucose 6-phosphate <=> D-Fructose 6-phosphate (R13199, EC 5.3.1.9). Catalysed by glucose-6-phosphate isomerase: ACP86_12745.
D-Glucose 1-phosphate <=> D-Glucose 6-phosphate (R08639, EC 5.4.2.2). Catalysed by phosphomannomutase / phosphoglucomutase: ACP86_07110.
D-Glucose 6-phosphate <=> D-Glucose. ATP + D-Glucose <=> ADP + D-Glucose 6-phosphate (R00299, EC 2.7.1.2). Catalysed by glucokinase: ACP86_01005.
D-Gluconic acid <=> 6-Phospho-D-gluconate. ATP + D-Gluconic acid <=> ADP + 6-Phospho-D-gluconate (R01737, EC 2.7.1.12). Catalysed by gluconokinase: ACP86_07165.
D-Glucose 6-phosphate <=> D-Fructose 6-phosphate (R00771, EC 5.3.1.9). Catalysed by glucose-6-phosphate isomerase: ACP86_12745.
1D-myo-Inositol 3-phosphate <=> myo-Inositol. 1D-myo-Inositol 3-phosphate + H2O <=> myo-Inositol + Orthophosphate (R01187, EC 3.1.3.25). Catalysed by myo-inositol-1(or 4)-monophosphatase: ACP86_06880, ACP86_18430.
Starch <=> D-Glucose 1-phosphate. Starch + Orthophosphate <=> Amylose + D-Glucose 1-phosphate (R02111, EC 2.4.1.1). Catalysed by glycogen phosphorylase: ACP86_20905, ACP86_20945; 4-alpha-glucanotransferase: ACP86_20920.
L-Homoserine <=> O-Succinyl-L-homoserine. Succinyl-CoA + L-Homoserine <=> CoA + O-Succinyl-L-homoserine (R01777, EC 2.3.1.46). Catalysed by homoserine O-acetyltransferase/O-succinyltransferase: ACP86_06390, metX (ACP86_12545).
Succinate <=> Succinyl-CoA. ATP + Succinate + CoA <=> ADP + Orthophosphate + Succinyl-CoA (R00405, EC 6.2.1.5). Catalysed by succinyl-CoA synthetase alpha subunit: ACP86_18635; succinyl-CoA synthetase beta subunit: sucC (ACP86_18630).
Succinate <=> Fumarate. Quinone + Succinate <=> Hydroquinone + Fumarate (R02164, EC 1.3.5.1). Catalysed by succinate dehydrogenase flavoprotein subunit: sdhA (ACP86_18605); succinate dehydrogenase iron-sulfur subunit: sdhB (ACP86_18610).
L-Threonine <=> Glycine. L-Threonine <=> Glycine + Acetaldehyde (R00751, EC 4.1.2.48). Catalysed by threonine aldolase: ACP86_03775, ACP86_04255.
L-Threonine <=> 2-Oxobutanoate. L-Threonine <=> 2-Oxobutanoate + Ammonia (R00996, EC 4.3.1.19). Catalysed by threonine dehydratase: ACP86_06605.
beta-Citronellol <=> (R)-(+)-Citronellal. beta-Citronellol + NAD+ <=> (R)-(+)-Citronellal + NADH + H+ (R10125, EC 1.1.1.-). Catalysed by citronellol/citronellal dehydrogenase: ACP86_03020.
Fe-coproporphyrin III <=> Coproporphyrin III. Fe-coproporphyrin III + 2 H+ <=> Coproporphyrin III + Fe2+ (R11329, EC 4.99.1.9). Catalysed by protoporphyrin/coproporphyrin ferrochelatase: hemH.
Aminofructose 6-phosphate <=> Iminoerythrose 4-phosphate. Aminofructose 6-phosphate + D-Ribose 5-phosphate <=> Iminoerythrose 4-phosphate + Sedoheptulose 7-phosphate (R06590, EC 2.2.1.1). Catalysed by transketolase: ACP86_04760.
AMP <=> ADP. ATP + AMP <=> 2 ADP (R00127, EC 2.7.4.3). Catalysed by adenylate kinase: ACP86_15105.
IMP <=> 1-(5'-Phosphoribosyl)-5-formamido-4-imidazolecarboxamide. IMP + H2O <=> 1-(5'-Phosphoribosyl)-5-formamido-4-imidazolecarboxamide (R01127, EC 3.5.4.10). Catalysed by phosphoribosylaminoimidazolecarboxamide formyltransferase / IMP cyclohydrolase: purH (ACP86_06675).
IMP <=> Xanthosine 5'-phosphate. IMP + NAD+ + H2O <=> Xanthosine 5'-phosphate + NADH + H+ (R01130, EC 1.1.1.205). Catalysed by IMP dehydrogenase: ACP86_00405.
Xanthosine 5'-phosphate <=> Xanthine. Xanthosine 5'-phosphate + Diphosphate <=> Xanthine + 5-Phospho-alpha-D-ribose 1-diphosphate (R02142, EC 2.4.2.8). Catalysed by hypoxanthine phosphoribosyltransferase: ACP86_07295.
Xanthosine 5'-phosphate <=> Xanthosine. Xanthosine 5'-phosphate + H2O <=> Xanthosine + Orthophosphate (R02719, EC 3.1.3.5). Catalysed by 5'/3'-nucleotidase: ACP86_10375, ACP86_17405.
Xanthosine <=> Xanthine. Xanthosine + Orthophosphate <=> Xanthine + alpha-D-Ribose 1-phosphate (R02297, EC 2.4.2.1). Catalysed by purine/pyrimidine-nucleoside phosphorylase: ACP86_03295.
L-Asparagine <=> L-Aspartate. L-Asparagine + H2O <=> L-Aspartate + Ammonia (R00485, EC 3.5.1.1). Catalysed by L-asparaginase: ACP86_07340.
Sulfate <=> Adenylyl sulfate. ATP + Sulfate <=> Diphosphate + Adenylyl sulfate (R00529, EC 2.7.7.4). Catalysed by sulfate adenylyltransferase subunit 1: ACP86_02260, ACP86_02680; sulfate adenylyltransferase subunit 2: ACP86_02265, ACP86_02675.
L-Asparagine <=> L-Aspartate. ATP + L-Aspartate + L-Glutamine + H2O <=> AMP + Diphosphate + L-Asparagine + L-Glutamate (R00578, EC 6.3.5.4). Catalysed by asparagine synthase (glutamine-hydrolysing): ACP86_02315.
N-Acetylornithine <=> L-Ornithine. N-Acetylornithine + H2O <=> Acetate + L-Ornithine (R00669, EC 3.5.1.16). Catalysed by acetylornithine deacetylase: ACP86_07095.
Ethanol <=> Acetaldehyde. Ethanol + NADP+ <=> Acetaldehyde + NADPH + H+ (R00746, EC 1.1.1.2). Catalysed by alcohol dehydrogenase (NADP+): ACP86_16130.
Ethanol <=> Acetaldehyde. Ethanol + NAD+ <=> Acetaldehyde + NADH + H+ (R00754, EC 1.1.1.1). Catalysed by alcohol dehydrogenase: ACP86_17955; S-(hydroxymethyl)glutathione dehydrogenase / alcohol dehydrogenase: ACP86_10755; alcohol dehydrogenase, propanol-preferring: ACP86_19570.
5-Phosphoribosylamine <=> 5-Phospho-alpha-D-ribose 1-diphosphate. 5-Phosphoribosylamine + Diphosphate + L-Glutamate <=> L-Glutamine + 5-Phospho-alpha-D-ribose 1-diphosphate + H2O (R01072, EC 2.4.2.14). Catalysed by amidophosphoribosyltransferase: ACP86_21490.
L-Leucine <=> 4-Methyl-2-oxopentanoate. L-Leucine + H2O + NAD+ <=> 4-Methyl-2-oxopentanoate + Ammonia + NADH + H+ (R01088, EC 1.4.1.9). Catalysed by leucine dehydrogenase: ACP86_03375.
L-Leucine <=> 4-Methyl-2-oxopentanoate. L-Leucine + 2-Oxoglutarate <=> 4-Methyl-2-oxopentanoate + L-Glutamate (R01090, EC 2.6.1.42). Catalysed by branched-chain amino acid aminotransferase: ACP86_13290.
Butanoyl-CoA <=> Crotonoyl-CoA. Butanoyl-CoA + FAD <=> FADH2 + Crotonoyl-CoA (R01175, EC 1.3.8.7). Catalysed by acyl-CoA dehydrogenase: ACP86_06615, ACP86_10360, ACP86_15220, ACP86_19390, ACP86_19480, ACP86_19605.
beta-D-Glucose <=> beta-D-Glucose 6-phosphate. ATP + beta-D-Glucose <=> ADP + beta-D-Glucose 6-phosphate (R01600, EC 2.7.1.2). Catalysed by glucokinase: ACP86_01005.
alpha-D-Glucose <=> alpha-D-Glucose 6-phosphate. ATP + alpha-D-Glucose <=> ADP + alpha-D-Glucose 6-phosphate (R01786, EC 2.7.1.2). Catalysed by glucokinase: ACP86_01005.
(S)-3-Hydroxybutanoyl-CoA <=> Acetoacetyl-CoA. (S)-3-Hydroxybutanoyl-CoA + NAD+ <=> Acetoacetyl-CoA + NADH + H+ (R01975, EC 1.1.1.35). Catalysed by 3-hydroxyacyl-CoA dehydrogenase / enoyl-CoA hydratase / 3-hydroxybutyryl-CoA epimerase: ACP86_17150; 3-hydroxyacyl-CoA dehydrogenase / enoyl-CoA hydratase / 3-hydroxybutyryl-CoA epimerase / enoyl-CoA isomerase: fadB (ACP86_18570).
Long-chain acyl-CoA <=> Long-chain alcohol. Long-chain acyl-CoA + 2 NADPH + 2 H+ <=> Long-chain alcohol + 2 NADP+ + CoA (R10104, EC 1.2.1.84). Catalysed by alcohol-forming fatty acyl-CoA reductase: ACP86_15165.
Long-chain alcohol <=> Wax ester. Long-chain acyl-CoA + Long-chain alcohol <=> CoA + Wax ester (R13459, EC 2.3.1.75). Catalysed by wax synthase / diacylglycerol O-acyltransferase: ACP86_04945, ACP86_05955, ACP86_06480, ACP86_10100, ACP86_13900.
(S)-3-Hydroxybutanoyl-CoA <=> Crotonoyl-CoA. (S)-3-Hydroxybutanoyl-CoA <=> Crotonoyl-CoA + H2O (R03026, EC 4.2.1.17). Catalysed by enoyl-CoA hydratase: ACP86_11285, ACP86_20295; 3-hydroxyacyl-CoA dehydrogenase / enoyl-CoA hydratase / 3-hydroxybutyryl-CoA epimerase: ACP86_17150; 3-hydroxyacyl-CoA dehydrogenase / enoyl-CoA hydratase / 3-hydroxybutyryl-CoA epimerase / enoyl-CoA isomerase: fadB.
(S)-2-Methylbutanoyl-CoA <=> 2-Methylbut-2-enoyl-CoA. (S)-2-Methylbutanoyl-CoA + Acceptor <=> 2-Methylbut-2-enoyl-CoA + Reduced acceptor (R03172, EC 1.3.8.7). Catalysed by acyl-CoA dehydrogenase: ACP86_06615, ACP86_10360, ACP86_15220, ACP86_19390, ACP86_19480, ACP86_19605.
Links (S)-2-Methylbutanoyl-CoA and CoA. (S)-2-Methylbutanoyl-CoA + Enzyme N6-(dihydrolipoyl)lysine <=> CoA + [Dihydrolipoyllysine-residue (2-methylpropanoyl)transferase] S-(2-methylbutanoyl)dihydrolipoyllysine (R03174, EC 2.3.1.168). Catalysed by 2-oxoisovalerate dehydrogenase E2 component (dihydrolipoyl transacylase): ACP86_20795.
(S,S)-Butane-2,3-diol <=> (S)-Acetoin. (S,S)-Butane-2,3-diol + NAD+ <=> (S)-Acetoin + NADH + H+ (R03707, EC 1.1.1.76). Catalysed by meso-butanediol dehydrogenase / (S,S)-butanediol dehydrogenase / diacetyl reductase: ACP86_10350.
5-Phosphoribosylamine <=> 5'-Phosphoribosylglycinamide. ATP + 5-Phosphoribosylamine + Glycine <=> ADP + Orthophosphate + 5'-Phosphoribosylglycinamide (R04144, EC 6.3.4.13). Catalysed by phosphoribosylamine---glycine ligase: ACP86_06680.
5'-Phosphoribosylglycinamide <=> 5'-Phosphoribosyl-N-formylglycinamide. 10-Formyltetrahydrofolate + 5'-Phosphoribosylglycinamide <=> Tetrahydrofolate + 5'-Phosphoribosyl-N-formylglycinamide (R04325, EC 2.1.2.2). Catalysed by phosphoribosylglycinamide formyltransferase 1: ACP86_17500.
5'-Phosphoribosyl-N-formylglycinamide <=> 2-(Formamido)-N1-(5'-phosphoribosyl)acetamidine. ATP + 5'-Phosphoribosyl-N-formylglycinamide + L-Glutamine + H2O <=> ADP + Orthophosphate + 2-(Formamido)-N1-(5'-phosphoribosyl)acetamidine + L-Glutamate (R04463, EC 6.3.5.3). Catalysed by phosphoribosylformylglycinamidine synthase: ACP86_17180.
2-(Formamido)-N1-(5'-phosphoribosyl)acetamidine <=> Aminoimidazole ribotide. ATP + 2-(Formamido)-N1-(5'-phosphoribosyl)acetamidine <=> ADP + Orthophosphate + Aminoimidazole ribotide (R04208, EC 6.3.3.1). Catalysed by phosphoribosylformylglycinamidine cyclo-ligase: ACP86_17505.
Aminoimidazole ribotide <=> 5-Carboxyamino-1-(5-phospho-D-ribosyl)imidazole. ATP + Aminoimidazole ribotide + HCO3- <=> ADP + Orthophosphate + 5-Carboxyamino-1-(5-phospho-D-ribosyl)imidazole (R07404, EC 6.3.4.18). Catalysed by 5-(carboxyamino)imidazole ribonucleotide synthase: ACP86_01940.
5-Carboxyamino-1-(5-phospho-D-ribosyl)imidazole <=> 1-(5-Phospho-D-ribosyl)-5-amino-4-imidazolecarboxylate (R07405, EC 5.4.99.18). Catalysed by 5-(carboxyamino)imidazole ribonucleotide mutase: ACP86_01935.
1-(5-Phospho-D-ribosyl)-5-amino-4-imidazolecarboxylate <=> 1-(5'-Phosphoribosyl)-5-amino-4-(N-succinocarboxamide)-imidazole. ATP + 1-(5-Phospho-D-ribosyl)-5-amino-4-imidazolecarboxylate + L-Aspartate <=> ADP + Orthophosphate + 1-(5'-Phosphoribosyl)-5-amino-4-(N-succinocarboxamide)-imidazole (R04591, EC 6.3.2.6). Catalysed by phosphoribosylaminoimidazole-succinocarboxamide synthase: ACP86_00265.
1-(5'-Phosphoribosyl)-5-amino-4-(N-succinocarboxamide)-imidazole <=> 1-(5'-Phosphoribosyl)-5-amino-4-imidazolecarboxamide. 1-(5'-Phosphoribosyl)-5-amino-4-(N-succinocarboxamide)-imidazole <=> Fumarate + 1-(5'-Phosphoribosyl)-5-amino-4-imidazolecarboxamide (R04559, EC 4.3.2.2). Catalysed by adenylosuccinate lyase: ACP86_00585.
1-(5'-Phosphoribosyl)-5-amino-4-imidazolecarboxamide <=> 1-(5'-Phosphoribosyl)-5-formamido-4-imidazolecarboxamide. 10-Formyltetrahydrofolate + 1-(5'-Phosphoribosyl)-5-amino-4-imidazolecarboxamide <=> Tetrahydrofolate + 1-(5'-Phosphoribosyl)-5-formamido-4-imidazolecarboxamide (R04560, EC 2.1.2.3). Catalysed by phosphoribosylaminoimidazolecarboxamide formyltransferase / IMP cyclohydrolase: purH.
5'-Phosphoribosylglycinamide <=> 5'-Phosphoribosyl-N-formylglycinamide. Formate + ATP + 5'-Phosphoribosylglycinamide <=> ADP + Orthophosphate + 5'-Phosphoribosyl-N-formylglycinamide (R06974, EC 6.3.1.21). Catalysed by phosphoribosylglycinamide formyltransferase 2: purT (ACP86_17210).
(2S,3S)-3-Hydroxy-2-methylbutanoyl-CoA <=> 2-Methylacetoacetyl-CoA. (2S,3S)-3-Hydroxy-2-methylbutanoyl-CoA + NAD+ <=> 2-Methylacetoacetyl-CoA + NADH + H+ (R04203, EC 1.1.1.35). Catalysed by 3-hydroxyacyl-CoA dehydrogenase / enoyl-CoA hydratase / 3-hydroxybutyryl-CoA epimerase: ACP86_17150; 3-hydroxyacyl-CoA dehydrogenase / enoyl-CoA hydratase / 3-hydroxybutyryl-CoA epimerase / enoyl-CoA isomerase: fadB.
(2S,3S)-3-Hydroxy-2-methylbutanoyl-CoA <=> 2-Methylbut-2-enoyl-CoA. (2S,3S)-3-Hydroxy-2-methylbutanoyl-CoA <=> 2-Methylbut-2-enoyl-CoA + H2O (R04204, EC 4.2.1.17). Catalysed by enoyl-CoA hydratase: ACP86_11285, ACP86_20295; 3-hydroxyacyl-CoA dehydrogenase / enoyl-CoA hydratase / 3-hydroxybutyryl-CoA epimerase: ACP86_17150; 3-hydroxyacyl-CoA dehydrogenase / enoyl-CoA hydratase / 3-hydroxybutyryl-CoA epimerase / enoyl-CoA isomerase: fadB.
2-Octaprenyl-6-methoxy-1,4-benzoquinone <=> 2-Octaprenyl-3-methyl-6-methoxy-1,4-benzoquinone. 2-Octaprenyl-6-methoxy-1,4-benzoquinone + S-Adenosyl-L-methionine <=> 2-Octaprenyl-3-methyl-6-methoxy-1,4-benzoquinone + S-Adenosyl-L-homocysteine (R04990). Catalysed by demethylmenaquinone methyltransferase / 2-methoxy-6-polyprenyl-1,4-benzoquinol methylase: ubiE.
Ethanol <=> Acetaldehyde. Ethanol + 2 Ferricytochrome c <=> 2 Ferrocytochrome c + Acetaldehyde + 2 H+ (R05198, EC 1.1.2.8). Catalysed by alcohol dehydrogenase (cytochrome c): ACP86_06410.
2-Octaprenyl-3-methyl-5-hydroxy-6-methoxy-1,4-benzoquinone <=> Ubiquinone-8. 2-Octaprenyl-3-methyl-5-hydroxy-6-methoxy-1,4-benzoquinone + S-Adenosyl-L-methionine <=> Ubiquinone-8 + S-Adenosyl-L-homocysteine (R05614, EC 2.1.1.64). Catalysed by 2-polyprenyl-6-hydroxyphenyl methylase / 3-demethylubiquinone-9 3-methyltransferase: ACP86_17125.
meso-2,3-Butanediol <=> (R)-Acetoin. meso-2,3-Butanediol + NAD+ <=> (R)-Acetoin + NADH + H+ (R10505, EC 1.1.1.-). Catalysed by meso-butanediol dehydrogenase / (S,S)-butanediol dehydrogenase / diacetyl reductase: ACP86_10350.
Very-long-chain (3R)-3-hydroxyacyl-CoA <=> Very-long-chain trans-2,3-dehydroacyl-CoA. Very-long-chain (3R)-3-hydroxyacyl-CoA <=> Very-long-chain trans-2,3-dehydroacyl-CoA + H2O (R10827, EC 4.2.1.134). Catalysed by very-long-chain (3R)-3-hydroxyacyl-CoA dehydratase: ACP86_20830.
UDP-glucose <=> D-Glucose 1-phosphate. UTP + D-Glucose 1-phosphate <=> Diphosphate + UDP-glucose (R00289, EC 2.7.7.9). Catalysed by UTP--glucose-1-phosphate uridylyltransferase: ACP86_00180.
(S)-3-Methyl-2-oxopentanoic acid + Enzyme N6-(lipoyl)lysine <=> [Dihydrolipoyllysine-residue (2-methylpropanoyl)transferase] S-(2-methylbutanoyl)dihydrolipoyllysine + CO2 (R04225, EC 1.2.4.4). Catalysed by 2-oxoisovalerate dehydrogenase E1 component subunit alpha: ACP86_20805; 2-oxoisovalerate dehydrogenase E1 component subunit beta: ACP86_20800.
Enzyme N6-(dihydrolipoyl)lysine + NAD+ <=> Enzyme N6-(lipoyl)lysine + NADH + H+ (R07618, EC 1.8.1.4). Catalysed by dihydrolipoyl dehydrogenase: ACP86_06810, ACP86_18625.

Other genes on the map
ACP86_01230: phosphate acyltransferase [K03621; EC 2.3.1.274]
ACP86_00520: acyltransferase [K12251; EC 3.5.1.53]

Modules complete in this genome
Valine/isoleucine biosynthesis, pyruvate => valine / 2-oxobutanoate => isoleucine (M00019)
Cysteine biosynthesis, serine => cysteine (M00021)
Shikimate pathway, phosphoenolpyruvate + erythrose-4P => chorismate (M00022)
Tryptophan biosynthesis, chorismate => tryptophan (M00023)
Histidine biosynthesis, PRPP => histidine (M00026)
Ubiquinone biosynthesis, prokaryotes, chorismate (+ polyprenyl-PP) => ubiquinol (M00117)
Threonine biosynthesis, aspartate => homoserine => threonine (M00018)
Heme biosynthesis, plants and bacteria, glutamate => heme (M00121)
Leucine biosynthesis, 2-oxoisovalerate => 2-oxoisocaproate (M00432)
